# Metabolic pathways - Arthrobacter jinronghuae (part 3 of 7)
KEGG pathway ajr01100
Organism: Arthrobacter jinronghuae (Prokaryotes > Bacteria > Actinomycetota > Arthrobacter)
The steps and any description are KEGG's general ones. This genome's genes are matched to them by orthology.
Only part of this genome's gene assignments is listed here.

[beta-Oxidation (module M00087, partly present)]
(17) Octanoyl-CoA <=> trans-Oct-2-enoyl-CoA. Octanoyl-CoA + FAD <=> trans-Oct-2-enoyl-CoA + FADH2 (R03777, EC 1.3.3.6, 1.3.8.7). Catalysed by acyl-CoA oxidase: N2K98_09165; acyl-CoA dehydrogenase: N2K98_14965.
(18) trans-Oct-2-enoyl-CoA <=> (S)-3-Hydroxyoctanoyl-CoA. (S)-3-Hydroxyoctanoyl-CoA <=> trans-Oct-2-enoyl-CoA + H2O (R04746, EC 4.2.1.17). Catalysed by enoyl-CoA hydratase: N2K98_11975.
(19) (S)-3-Hydroxyoctanoyl-CoA <=> 3-Oxooctanoyl-CoA. Reaction R04745.
(20) 3-Oxooctanoyl-CoA <=> Hexanoyl-CoA + Acetyl-CoA. Hexanoyl-CoA + Acetyl-CoA <=> CoA + 3-Oxooctanoyl-CoA (R04747, EC 2.3.1.16). Catalysed by acetyl-CoA acyltransferase: N2K98_07330.
(21) Hexanoyl-CoA <=> trans-Hex-2-enoyl-CoA. Hexanoyl-CoA + FAD <=> trans-Hex-2-enoyl-CoA + FADH2 (R04751, EC 1.3.3.6, 1.3.8.7). Catalysed by acyl-CoA oxidase: N2K98_09165; acyl-CoA dehydrogenase: N2K98_14965.
(22) trans-Hex-2-enoyl-CoA <=> (S)-Hydroxyhexanoyl-CoA. (S)-Hydroxyhexanoyl-CoA <=> trans-Hex-2-enoyl-CoA + H2O (R04749, EC 4.2.1.17). Catalysed by enoyl-CoA hydratase: N2K98_11975.
(23) (S)-Hydroxyhexanoyl-CoA <=> 3-Oxohexanoyl-CoA. Reaction R04748.
(24) 3-Oxohexanoyl-CoA <=> Butanoyl-CoA + Acetyl-CoA. Acetyl-CoA + Butanoyl-CoA <=> CoA + 3-Oxohexanoyl-CoA (R01177, EC 2.3.1.16, 2.3.1.9). Catalysed by acetyl-CoA C-acetyltransferase: N2K98_07465, N2K98_09175, N2K98_13490, N2K98_15080; acetyl-CoA acyltransferase: N2K98_07330.
(25) Butanoyl-CoA <=> Crotonoyl-CoA. Butanoyl-CoA + FAD <=> FADH2 + Crotonoyl-CoA (R01175, EC 1.3.3.6, 1.3.8.7). Catalysed by acyl-CoA oxidase: N2K98_09165; acyl-CoA dehydrogenase: N2K98_14965.
(26) Crotonoyl-CoA <=> (S)-3-Hydroxybutanoyl-CoA. (S)-3-Hydroxybutanoyl-CoA <=> Crotonoyl-CoA + H2O (R03026, EC 4.2.1.17). Catalysed by enoyl-CoA hydratase: N2K98_11975.
(27) (S)-3-Hydroxybutanoyl-CoA <=> Acetoacetyl-CoA. Reaction R01975.
(28) Acetoacetyl-CoA <=> Acetyl-CoA. 2 Acetyl-CoA <=> CoA + Acetoacetyl-CoA (R00238, EC 2.3.1.16, 2.3.1.9). Catalysed by acetyl-CoA C-acetyltransferase: N2K98_07465, N2K98_09175, N2K98_13490, N2K98_15080; acetyl-CoA acyltransferase: N2K98_07330.

[Tetrahydrofolate biosynthesis, GTP => THF (module M00126, partly present)]
(1) GTP <=> Formamidopyrimidine nucleoside triphosphate. GTP + H2O <=> Formamidopyrimidine nucleoside triphosphate (R00428, EC 3.5.4.16). Catalysed by GTP cyclohydrolase IA: folE (N2K98_00450).
(2) Formamidopyrimidine nucleoside triphosphate <=> 2,5-Diaminopyrimidine nucleoside triphosphate. Formamidopyrimidine nucleoside triphosphate + H2O <=> 2,5-Diaminopyrimidine nucleoside triphosphate + Formate (R05046, EC 3.5.4.16). Catalysed by GTP cyclohydrolase IA: folE.
(3) 2,5-Diaminopyrimidine nucleoside triphosphate <=> 2,5-Diamino-6-(5'-triphosphoryl-3',4'-trihydroxy-2'-oxopentyl)-amino-4-oxopyrimidine (R05048, EC 3.5.4.16). Catalysed by GTP cyclohydrolase IA: folE.
(4) 2,5-Diamino-6-(5'-triphosphoryl-3',4'-trihydroxy-2'-oxopentyl)-amino-4-oxopyrimidine <=> 7,8-Dihydroneopterin 3'-triphosphate. 7,8-Dihydroneopterin 3'-triphosphate + H2O <=> 2,5-Diamino-6-(5'-triphosphoryl-3',4'-trihydroxy-2'-oxopentyl)-amino-4-oxopyrimidine (R04639, EC 3.5.4.16). Catalysed by GTP cyclohydrolase IA: folE.
(5) 7,8-Dihydroneopterin 3'-triphosphate <=> Dihydroneopterin phosphate. Reaction R04638.
(6) Dihydroneopterin phosphate <=> 7,8-Dihydroneopterin. Reaction R04621.
(7) 7,8-Dihydroneopterin <=> 6-(Hydroxymethyl)-7,8-dihydropterin. 7,8-Dihydroneopterin <=> Glycolaldehyde + 6-(Hydroxymethyl)-7,8-dihydropterin (R03504, EC 4.1.2.25). Catalysed by 7,8-dihydroneopterin aldolase/epimerase/oxygenase: folB (N2K98_00460).
(8) 6-(Hydroxymethyl)-7,8-dihydropterin <=> 6-Hydroxymethyl-7,8-dihydropterin diphosphate. ATP + 6-(Hydroxymethyl)-7,8-dihydropterin <=> AMP + 6-Hydroxymethyl-7,8-dihydropterin diphosphate (R03503, EC 2.7.6.3). Catalysed by 2-amino-4-hydroxy-6-hydroxymethyldihydropteridine diphosphokinase: folK (N2K98_00465).
(9) From the product of step 7: 6-(Hydroxymethyl)-7,8-dihydropterin <=> Dihydropteroate. 6-(Hydroxymethyl)-7,8-dihydropterin + 4-Aminobenzoate <=> Dihydropteroate + H2O (R03066, EC 2.5.1.15). Catalysed by dihydropteroate synthase: folP (N2K98_00455).
(10) From the product of step 8: 6-Hydroxymethyl-7,8-dihydropterin diphosphate <=> Dihydropteroate. 6-Hydroxymethyl-7,8-dihydropterin diphosphate + 4-Aminobenzoate <=> Diphosphate + Dihydropteroate (R03067, EC 2.5.1.15). Catalysed by dihydropteroate synthase: folP.
(11) Dihydropteroate <=> Dihydrofolate. ATP + Dihydropteroate + L-Glutamate <=> ADP + Orthophosphate + Dihydrofolate (R02237, EC 6.3.2.12, 6.3.2.17). Catalysed by dihydrofolate synthase / folylpolyglutamate synthase: N2K98_10585.
(12) Dihydrofolate <=> Tetrahydrofolate. Tetrahydrofolate + NAD+ <=> Dihydrofolate + NADH + H+ (R00936, EC 1.5.1.3). Catalysed by dihydrofolate reductase: N2K98_13620. Alternatively: Tetrahydrofolate + NADP+ <=> Dihydrofolate + NADPH + H+ (R00939, EC 1.5.1.3). Catalysed by dihydrofolate reductase: N2K98_13620.

[Heme biosynthesis, plants and bacteria, glutamate => heme (module M00121, partly present)]
(1) L-Glutamate <=> L-Glutamyl-tRNA(Glu). tRNA(Glu) + L-Glutamate + ATP <=> L-Glutamyl-tRNA(Glu) + Diphosphate + AMP (R05578, EC 6.1.1.17). Catalysed by glutamyl-tRNA synthetase: gluQRS (N2K98_03120), gltX (N2K98_11255).
(2) L-Glutamyl-tRNA(Glu) <=> (S)-4-Amino-5-oxopentanoate. Reaction R04109 (N2K98_12575), as in step 1 of module M00926.
(3) (S)-4-Amino-5-oxopentanoate <=> 5-Aminolevulinate. Reaction R02272 (hemL), as in step 2 of module M00926.
(4) 5-Aminolevulinate <=> Porphobilinogen. Reaction R00036 (hemB), as in step 3 of module M00926.
(5) Porphobilinogen <=> Hydroxymethylbilane. Reaction R00084 (hemC), as in step 4 of module M00926.
(6) Hydroxymethylbilane <=> Uroporphyrinogen III. Reaction R03165 (N2K98_12545), as in step 5 of module M00926.
(7) Uroporphyrinogen III <=> Coproporphyrinogen III. Reaction R03197 (hemE), as in step 6 of module M00926.
(8) Coproporphyrinogen III <=> Protoporphyrinogen IX. Reaction R03220 or R06895.
(9) Protoporphyrinogen IX <=> Protoporphyrin. Protoporphyrinogen IX + 3 Oxygen <=> Protoporphyrin + 3 Hydrogen peroxide (R03222, EC 1.3.3.4). Catalysed by protoporphyrinogen/coproporphyrinogen III oxidase: hemG.
(10) Protoporphyrin <=> Heme. Protoporphyrin + Fe2+ <=> Heme + 2 H+ (R00310, EC 4.98.1.1). Catalysed by protoporphyrin/coproporphyrin ferrochelatase: N2K98_12555.

[Leucine degradation, leucine => acetoacetate + acetyl-CoA (module M00036, partly present)]
(1) L-Leucine <=> 4-Methyl-2-oxopentanoate. L-Leucine + 2-Oxoglutarate <=> 4-Methyl-2-oxopentanoate + L-Glutamate (R01090, EC 2.6.1.42). Catalysed by branched-chain amino acid aminotransferase: N2K98_11295.
(2) 4-Methyl-2-oxopentanoate + Enzyme N6-(lipoyl)lysine => [Dihydrolipoyllysine-residue (2-methylpropanoyl)transferase] S-(3-methylbutanoyl)dihydrolipoyllysine. 4-Methyl-2-oxopentanoate + Thiamin diphosphate <=> 3-Methyl-1-hydroxybutyl-ThPP + CO2 (R07601, EC 1.2.4.4). Catalysed by 2-oxoisovalerate dehydrogenase E1 component subunit alpha: pdhA (N2K98_05865), N2K98_11500, pdhA (N2K98_14025), pdhA (N2K98_16495); 2-oxoisovalerate dehydrogenase E1 component subunit beta: N2K98_05870, N2K98_11505, N2K98_14020, N2K98_16490. Then: 3-Methyl-1-hydroxybutyl-ThPP + Enzyme N6-(lipoyl)lysine <=> [Dihydrolipoyllysine-residue (2-methylpropanoyl)transferase] S-(3-methylbutanoyl)dihydrolipoyllysine + Thiamin diphosphate (R07602, EC 1.2.4.4). Catalysed by 2-oxoisovalerate dehydrogenase E1 component subunit alpha: pdhA, N2K98_11500; 2-oxoisovalerate dehydrogenase E1 component subunit beta: N2K98_05870, N2K98_11505, N2K98_14020, N2K98_16490.
(3) [Dihydrolipoyllysine-residue (2-methylpropanoyl)transferase] S-(3-methylbutanoyl)dihydrolipoyllysine <=> 3-Methylbutanoyl-CoA + Enzyme N6-(dihydrolipoyl)lysine. 3-Methylbutanoyl-CoA + Enzyme N6-(dihydrolipoyl)lysine <=> CoA + [Dihydrolipoyllysine-residue (2-methylpropanoyl)transferase] S-(3-methylbutanoyl)dihydrolipoyllysine (R04097, EC 2.3.1.168). Catalysed by 2-oxoisovalerate dehydrogenase E2 component (dihydrolipoyl transacylase): N2K98_05875, N2K98_14015, N2K98_16485.
(4) Enzyme N6-(dihydrolipoyl)lysine <=> Enzyme N6-(lipoyl)lysine. Reaction R07618 (lpdA), as in step 6 of module M00009.
(5) From the product of step 3: 3-Methylbutanoyl-CoA <=> 3-Methylcrotonyl-CoA. 3-Methylbutanoyl-CoA + FAD <=> 3-Methylcrotonyl-CoA + FADH2 (R04095, EC 1.3.8.7). Catalysed by acyl-CoA dehydrogenase: N2K98_14965.
(6) 3-Methylcrotonyl-CoA <=> 3-Methylglutaconyl-CoA. ATP + 3-Methylcrotonyl-CoA + HCO3- <=> ADP + Orthophosphate + 3-Methylglutaconyl-CoA (R04138, EC 6.4.1.4). Catalysed by 3-methylcrotonyl-CoA carboxylase alpha subunit: N2K98_05895; 3-methylcrotonyl-CoA carboxylase beta subunit: N2K98_05890.
(7) 3-Methylglutaconyl-CoA <=> (S)-3-Hydroxy-3-methylglutaryl-CoA. Reaction R02085.
(8) (S)-3-Hydroxy-3-methylglutaryl-CoA <=> Acetoacetate. Reaction R01360.

[Menaquinone biosynthesis, chorismate (+ polyprenyl-PP) => menaquinol (module M00116, partly present)]
(1) Chorismate <=> Isochorismate (R01717, EC 5.4.4.2). Catalysed by menaquinone-specific isochorismate synthase: N2K98_13960.
(2) Isochorismate <=> 2-Succinyl-5-enolpyruvyl-6-hydroxy-3-cyclohexene-1-carboxylate. Isochorismate + 2-Oxoglutarate <=> 2-Succinyl-5-enolpyruvyl-6-hydroxy-3-cyclohexene-1-carboxylate + CO2 (R08165, EC 2.2.1.9). Catalysed by 2-succinyl-5-enolpyruvyl-6-hydroxy-3-cyclohexene-1-carboxylate synthase: menD (N2K98_13990).
(3) 2-Succinyl-5-enolpyruvyl-6-hydroxy-3-cyclohexene-1-carboxylate <=> (1R,6R)-6-Hydroxy-2-succinylcyclohexa-2,4-diene-1-carboxylate. Reaction R08166.
(4) (1R,6R)-6-Hydroxy-2-succinylcyclohexa-2,4-diene-1-carboxylate <=> 2-Succinylbenzoate. 2-Succinylbenzoate + H2O <=> (1R,6R)-6-Hydroxy-2-succinylcyclohexa-2,4-diene-1-carboxylate (R04031, EC 4.2.1.113). Catalysed by o-succinylbenzoate synthase: N2K98_13995.
(5) 2-Succinylbenzoate <=> 2-Succinylbenzoyl-CoA. ATP + 2-Succinylbenzoate + CoA <=> AMP + Diphosphate + 2-Succinylbenzoyl-CoA (R04030, EC 6.2.1.26). Catalysed by o-succinylbenzoate---CoA ligase: N2K98_14230.
(6) 2-Succinylbenzoyl-CoA <=> 1,4-Dihydroxy-2-naphthoyl-CoA. 2-Succinylbenzoyl-CoA <=> 1,4-Dihydroxy-2-naphthoyl-CoA + H2O (R07263, EC 4.1.3.36). Catalysed by naphthoate synthase: N2K98_14225.
(7) 1,4-Dihydroxy-2-naphthoyl-CoA <=> 1,4-Dihydroxy-2-naphthoate. Reaction R07262.
(8) 1,4-Dihydroxy-2-naphthoate + all-trans-Polyprenyl diphosphate <=> Demethylmenaquinol. all-trans-Polyprenyl diphosphate + 1,4-Dihydroxy-2-naphthoate <=> Demethylmenaquinol + Diphosphate + CO2 (R10757, EC 2.5.1.74). Catalysed by 1,4-dihydroxy-2-naphthoate polyprenyltransferase: N2K98_14235.
(9) Demethylmenaquinol <=> Menaquinol. Demethylmenaquinol + S-Adenosyl-L-methionine <=> Menaquinol + S-Adenosyl-L-homocysteine (R09736, EC 2.1.1.163). Catalysed by demethylmenaquinone methyltransferase / 2-methoxy-6-polyprenyl-1,4-benzoquinol methylase: N2K98_13955.

[Phenylacetate degradation, phenylaxetate => acetyl-CoA/succinyl-CoA (module M00878, partly present)]
(1) Phenylacetic acid <=> Phenylacetyl-CoA. ATP + Phenylacetic acid + CoA <=> AMP + Diphosphate + Phenylacetyl-CoA (R02539, EC 6.2.1.30). Catalysed by phenylacetate-CoA ligase: paaF (N2K98_14115).
(2) Phenylacetyl-CoA <=> 2-(1,2-Epoxy-1,2-dihydrophenyl)acetyl-CoA. Phenylacetyl-CoA + Oxygen + NADPH + H+ <=> 2-(1,2-Epoxy-1,2-dihydrophenyl)acetyl-CoA + H2O + NADP+ (R09838, EC 1.14.13.149). Catalysed by ring-1,2-phenylacetyl-CoA epoxidase subunit PaaA: paaA (N2K98_14065); ring-1,2-phenylacetyl-CoA epoxidase subunit PaaB: paaB (N2K98_14060); ring-1,2-phenylacetyl-CoA epoxidase subunit PaaC: paaC (N2K98_14055); ring-1,2-phenylacetyl-CoA epoxidase subunit PaaD: paaJ (N2K98_14050); ring-1,2-phenylacetyl-CoA epoxidase subunit PaaE: paaK (N2K98_14045).
(3) 2-(1,2-Epoxy-1,2-dihydrophenyl)acetyl-CoA <=> 2-Oxepin-2(3H)-ylideneacetyl-CoA. Reaction R09837.
(4) 2-Oxepin-2(3H)-ylideneacetyl-CoA <=> 3-Oxo-5,6-dehydrosuberyl-CoA semialdehyde. 2-Oxepin-2(3H)-ylideneacetyl-CoA + H2O <=> 3-Oxo-5,6-dehydrosuberyl-CoA semialdehyde (R09836, EC 3.3.2.12). Catalysed by oxepin-CoA hydrolase / 3-oxo-5,6-dehydrosuberyl-CoA semialdehyde dehydrogenase: paaZ (N2K98_14140).
(5) 3-Oxo-5,6-dehydrosuberyl-CoA semialdehyde <=> 3-Oxo-5,6-dehydrosuberyl-CoA. 3-Oxo-5,6-dehydrosuberyl-CoA semialdehyde + NADP+ + H2O <=> 3-Oxo-5,6-dehydrosuberyl-CoA + NADPH + H+ (R09820, EC 1.2.1.91). Catalysed by oxepin-CoA hydrolase / 3-oxo-5,6-dehydrosuberyl-CoA semialdehyde dehydrogenase: paaZ.
(6) 3-Oxo-5,6-dehydrosuberyl-CoA <=> 5-Carboxy-2-pentenoyl-CoA. Reaction R09839.
(7) 5-Carboxy-2-pentenoyl-CoA <=> (3S)-3-Hydroxyadipyl-CoA. 5-Carboxy-2-pentenoyl-CoA + H2O <=> (3S)-3-Hydroxyadipyl-CoA (R06942, EC 4.2.1.17). Catalysed by enoyl-CoA hydratase: N2K98_11975.
(8) (3S)-3-Hydroxyadipyl-CoA <=> 3-Oxoadipyl-CoA. (3S)-3-Hydroxyadipyl-CoA + NAD+ <=> 3-Oxoadipyl-CoA + NADH + H+ (R06941, EC 1.1.1.157). Catalysed by 3-hydroxybutyryl-CoA dehydrogenase: N2K98_03245, N2K98_03690.
(9) 3-Oxoadipyl-CoA <=> Succinyl-CoA. Succinyl-CoA + Acetyl-CoA <=> CoA + 3-Oxoadipyl-CoA (R00829, EC 2.3.1.16). Catalysed by acetyl-CoA acyltransferase: N2K98_07330.

[Tryptophan biosynthesis, chorismate => tryptophan (module M00023, partly present)]
(1) Chorismate <=> Anthranilate. Chorismate + Ammonia <=> Anthranilate + Pyruvate + H2O (R00985, EC 4.1.3.27). Catalysed by anthranilate synthase component I: N2K98_08075. Alternatively: Chorismate + L-Glutamine <=> Anthranilate + Pyruvate + L-Glutamate (R00986, EC 4.1.3.27). Catalysed by anthranilate synthase component I: N2K98_08075.
(2) Anthranilate <=> N-(5-Phospho-D-ribosyl)anthranilate. N-(5-Phospho-D-ribosyl)anthranilate + Diphosphate <=> Anthranilate + 5-Phospho-alpha-D-ribose 1-diphosphate (R01073, EC 2.4.2.18). Catalysed by anthranilate phosphoribosyltransferase: trpD (N2K98_09460).
(3) N-(5-Phospho-D-ribosyl)anthranilate <=> 1-(2-Carboxyphenylamino)-1-deoxy-D-ribulose 5-phosphate (R03509, EC 5.3.1.24). Catalysed by phosphoribosyl isomerase A: priA.
(4) 1-(2-Carboxyphenylamino)-1-deoxy-D-ribulose 5-phosphate <=> Indoleglycerol phosphate. 1-(2-Carboxyphenylamino)-1-deoxy-D-ribulose 5-phosphate <=> Indoleglycerol phosphate + CO2 + H2O (R03508, EC 4.1.1.48). Catalysed by indole-3-glycerol phosphate synthase: trpC (N2K98_08090).
(5) Indoleglycerol phosphate <=> L-Tryptophan. L-Serine + Indoleglycerol phosphate <=> L-Tryptophan + D-Glyceraldehyde 3-phosphate + H2O (R02722, EC 4.2.1.20). Catalysed by tryptophan synthase alpha chain: trpA (N2K98_08100); tryptophan synthase beta chain: trpB (N2K98_08095).

[De novo pyrimidine biosynthesis, glutamine (+ PRPP) => UMP (module M00051, partly present)]
(1) L-Glutamine <=> Carbamoyl phosphate. 2 ATP + L-Glutamine + HCO3- + H2O <=> 2 ADP + Orthophosphate + L-Glutamate + Carbamoyl phosphate (R00575, EC 6.3.5.5). Catalysed by carbamoyl-phosphate synthase large subunit: carB (N2K98_09820); carbamoyl-phosphate synthase small subunit: carA (N2K98_09825).
(2) Carbamoyl phosphate <=> N-Carbamoyl-L-aspartate. Carbamoyl phosphate + L-Aspartate <=> Orthophosphate + N-Carbamoyl-L-aspartate (R01397, EC 2.1.3.2). Catalysed by aspartate carbamoyltransferase catalytic subunit: N2K98_09840.
(3) N-Carbamoyl-L-aspartate <=> (S)-Dihydroorotate. (S)-Dihydroorotate + H2O <=> N-Carbamoyl-L-aspartate (R01993, EC 3.5.2.3). Catalysed by dihydroorotase: N2K98_09835.
(4) (S)-Dihydroorotate <=> Orotate. (S)-Dihydroorotate + Quinone <=> Orotate + Hydroquinone (R01868, EC 1.3.5.2). Catalysed by dihydroorotate dehydrogenase: N2K98_09525.
(5) Orotate + 5-Phospho-alpha-D-ribose 1-diphosphate <=> Orotidine 5'-phosphate. Orotidine 5'-phosphate + Diphosphate <=> Orotate + 5-Phospho-alpha-D-ribose 1-diphosphate (R01870, EC 2.4.2.10). Catalysed by orotate phosphoribosyltransferase: pyrE (N2K98_00830).
(6) Orotidine 5'-phosphate <=> UMP. Orotidine 5'-phosphate <=> UMP + CO2 (R00965, EC 4.1.1.23). Catalysed by orotidine-5'-phosphate decarboxylase: pyrF (N2K98_09815).

[Glyoxylate cycle (module M00012, partly present)]
(1) Acetyl-CoA + Oxaloacetate <=> Citrate. Reaction R00351 (N2K98_06525, N2K98_12745), as in step 1 of module M00009.
(2) Citrate <=> cis-Aconitate. Reaction R01325 (N2K98_07280), as in step 2 of module M00009.
(3) cis-Aconitate <=> Isocitrate. Reaction R01900 (N2K98_07280), as in step 2 of module M00009.
(4) Isocitrate <=> Glyoxylate. Isocitrate <=> Succinate + Glyoxylate (R00479, EC 4.1.3.1). Catalysed by isocitrate/methylisocitrate lyase: aceA.
(5) Acetyl-CoA + Glyoxylate <=> (S)-Malate. (S)-Malate + CoA <=> Acetyl-CoA + H2O + Glyoxylate (R00472, EC 2.3.3.9). Catalysed by malate synthase: aceB (N2K98_01580), aceB (N2K98_16420).
(6) (S)-Malate <=> Oxaloacetate. Reaction R00342.

[Trans-cinnamate degradation, trans-cinnamate => acetyl-CoA (module M00545, partly present)]
(1) trans-Cinnamate <=> cis-3-(3-Carboxyethenyl)-3,5-cyclohexadiene-1,2-diol. trans-Cinnamate + Oxygen + NADH + H+ <=> cis-3-(3-Carboxyethenyl)-3,5-cyclohexadiene-1,2-diol + NAD+ (R06783, EC 1.14.12.19). Catalysed by 3-phenylpropionate/trans-cinnamate dioxygenase ferredoxin reductase component: N2K98_14930; 3-phenylpropionate/trans-cinnamate dioxygenase ferredoxin component: N2K98_14935.
(2) cis-3-(3-Carboxyethenyl)-3,5-cyclohexadiene-1,2-diol <=> trans-2,3-Dihydroxycinnamate. Reaction R06785.
(3) From the substrate of step 1: trans-Cinnamate <=> trans-3-Hydroxycinnamate. Reaction R06781.
(4) trans-3-Hydroxycinnamate <=> trans-2,3-Dihydroxycinnamate. trans-3-Hydroxycinnamate + Oxygen + NADH + H+ <=> trans-2,3-Dihydroxycinnamate + H2O + NAD+ (R06787, EC 1.14.13.127). Catalysed by 3-(3-hydroxy-phenyl)propionate hydroxylase: N2K98_15315, N2K98_15365.
(5) trans-2,3-Dihydroxycinnamate <=> 2-Hydroxy-6-ketononatrienedioate. trans-2,3-Dihydroxycinnamate + Oxygen <=> 2-Hydroxy-6-ketononatrienedioate (R06788, EC 1.13.11.16). Catalysed by 2,3-dihydroxyphenylpropionate 1,2-dioxygenase: N2K98_15290.
(6) 2-Hydroxy-6-ketononatrienedioate <=> 2-Hydroxy-2,4-pentadienoate. 2-Hydroxy-6-ketononatrienedioate + H2O <=> 2-Hydroxy-2,4-pentadienoate + Fumarate (R06789, EC 3.7.1.14). Catalysed by 2-hydroxy-6-oxonona-2,4-dienedioate hydrolase: N2K98_15295.
(7) 2-Hydroxy-2,4-pentadienoate <=> 4-Hydroxy-2-oxopentanoate. 2-Hydroxy-2,4-pentadienoate + H2O <=> 4-Hydroxy-2-oxopentanoate (R02601, EC 4.2.1.80). Catalysed by 2-keto-4-pentenoate hydratase: N2K98_15300.
(8) 4-Hydroxy-2-oxopentanoate <=> Acetaldehyde. Reaction R00750.
(9) Acetaldehyde <=> Acetyl-CoA. Reaction R00228.

[Trehalose biosynthesis, D-glucose-1P => trehalose (module M00565, partly present)]
(1) D-Glucose 1-phosphate <=> ADP-glucose. ATP + D-Glucose 1-phosphate <=> Diphosphate + ADP-glucose (R00948, EC 2.7.7.27). Catalysed by glucose-1-phosphate adenylyltransferase: N2K98_14825.
(2) ADP-glucose <=> Amylose. Reaction R02421.
(3) Amylose <=> Starch (R02110, EC 2.4.1.18). Catalysed by 1,4-alpha-glucan branching enzyme: glgB (N2K98_02350).
(4) Starch <=> Maltodextrin. Starch + n H2O <=> (n+1) Maltodextrin (R11261, EC 3.2.1.68). Catalysed by isoamylase: glgX (N2K98_02330), glgX (N2K98_13180).
(5) Maltodextrin <=> 1-alpha-D-[(1->4)-alpha-D-Glucosyl](n-1)-alpha-D-glucopyranoside (R01824, EC 5.4.99.15). Catalysed by (1->4)-alpha-D-glucan 1-alpha-D-glucosylmutase: treY (N2K98_13175).
(6) 1-alpha-D-[(1->4)-alpha-D-Glucosyl](n-1)-alpha-D-glucopyranoside <=> alpha,alpha-Trehalose. 1-alpha-D-[(1->4)-alpha-D-Glucosyl](n-1)-alpha-D-glucopyranoside + H2O <=> alpha,alpha-Trehalose + Maltodextrin (R11256, EC 3.2.1.141). Catalysed by maltooligosyltrehalose trehalohydrolase: treZ (N2K98_13170).

[ADP-LDmanHep biosynthesis, sedoheptulose-7P => ADP-LDmanHep (module M00064, partly present)]
(1) Sedoheptulose 7-phosphate <=> D-glycero-beta-D-manno-Heptose 7-phosphate (R05645, EC 5.3.1.28). Catalysed by D-sedoheptulose 7-phosphate isomerase: N2K98_16785.
(2) D-glycero-beta-D-manno-Heptose 7-phosphate <=> D-glycero-beta-D-manno-Heptose 1,7-bisphosphate. ATP + D-glycero-beta-D-manno-Heptose 7-phosphate <=> ADP + D-glycero-beta-D-manno-Heptose 1,7-bisphosphate (R05646, EC 2.7.1.167). Catalysed by D-beta-D-heptose 7-phosphate kinase / D-beta-D-heptose 1-phosphate adenosyltransferase: rfaE2 (N2K98_16790), rfaE2 (N2K98_16920).
(3) D-glycero-beta-D-manno-Heptose 1,7-bisphosphate <=> D-glycero-beta-D-manno-Heptose 1-phosphate. D-glycero-beta-D-manno-Heptose 1,7-bisphosphate + H2O <=> D-glycero-beta-D-manno-Heptose 1-phosphate + Orthophosphate (R05647, EC 3.1.3.82). Catalysed by D-glycero-D-manno-heptose 1,7-bisphosphate phosphatase: N2K98_16765.
(4) D-glycero-beta-D-manno-Heptose 1-phosphate <=> ADP-D-glycero-beta-D-manno-heptose. ATP + D-glycero-beta-D-manno-Heptose 1-phosphate <=> Diphosphate + ADP-D-glycero-beta-D-manno-heptose (R05644, EC 2.7.7.70). Catalysed by D-beta-D-heptose 7-phosphate kinase / D-beta-D-heptose 1-phosphate adenosyltransferase: rfaE2.
(5) ADP-D-glycero-beta-D-manno-heptose <=> ADP-L-glycero-beta-D-manno-heptose. Reaction R05176.

[Pantothenate biosynthesis, valine/L-aspartate => pantothenate (module M00119, partly present)]
(1) L-Valine <=> 3-Methyl-2-oxobutanoic acid. Reaction R01214 (N2K98_11295), as in step 5 of module M00019.
(2) 3-Methyl-2-oxobutanoic acid <=> 2-Dehydropantoate. 5,10-Methylenetetrahydrofolate + 3-Methyl-2-oxobutanoic acid + H2O <=> Tetrahydrofolate + 2-Dehydropantoate (R01226, EC 2.1.2.11). Catalysed by 3-methyl-2-oxobutanoate hydroxymethyltransferase: panB (N2K98_06930).
(3) 2-Dehydropantoate <=> (R)-Pantoate. Reaction R02472.
(4) New starting compound: L-Aspartate <=> beta-Alanine. L-Aspartate <=> beta-Alanine + CO2 (R00489, EC 4.1.1.11, 4.1.1.15). Catalysed by aspartate 1-decarboxylase: N2K98_14760; glutamate decarboxylase: N2K98_08730.
(5) (R)-Pantoate + beta-Alanine <=> Pantothenate. ATP + (R)-Pantoate + beta-Alanine <=> AMP + Diphosphate + Pantothenate (R02473, EC 6.3.2.1). Catalysed by pantoate--beta-alanine ligase: panC (N2K98_00490).

[F420 biosynthesis, archaea (module M00378, partly present)]
(1) 5-Amino-6-(1-D-ribitylamino)uracil <=> 5-Amino-5-(4-hydroxybenzyl)-6-(D-ribitylimino)-5,6-dihydrouracil. Reaction R12161.
(2) 5-Amino-5-(4-hydroxybenzyl)-6-(D-ribitylimino)-5,6-dihydrouracil <=> 7,8-Didemethyl-8-hydroxy-5-deazariboflavin. Reaction R12162.
(3) New starting compound: (2S)-2-Phospholactate <=> (2S)-Lactyl-2-diphospho-5'-guanosine. (2S)-2-Phospholactate + GTP <=> (2S)-Lactyl-2-diphospho-5'-guanosine + Diphosphate (R09397, EC 2.7.7.68). Catalysed by 2-phospho-L-lactate/phosphoenolpyruvate guanylyltransferase: cofC (N2K98_15935).
(4) (2S)-Lactyl-2-diphospho-5'-guanosine + 7,8-Didemethyl-8-hydroxy-5-deazariboflavin <=> Coenzyme F420-0. 7,8-Didemethyl-8-hydroxy-5-deazariboflavin + (2S)-Lactyl-2-diphospho-5'-guanosine <=> Coenzyme F420-0 + GMP (R09398, EC 2.7.8.28). Catalysed by LPPG:FO 2-phospho-L-lactate transferase: cofD (N2K98_15930).
(5) Coenzyme F420-0 <=> Coenzyme F420-1. Coenzyme F420-0 + GTP + L-Glutamate <=> Coenzyme F420-1 + GDP + Orthophosphate (R09399, EC 6.3.2.31). Catalysed by dehydro coenzyme F420 reductase / coenzyme F420-0:L-glutamate ligase / coenzyme F420-1:gamma-L-glutamate ligase: cofE (N2K98_15950).
(6) Coenzyme F420-1 <=> Coenzyme F420. Coenzyme F420-1 + GTP + L-Glutamate <=> Coenzyme F420 + GDP + Orthophosphate (R09400, EC 6.3.2.34). Catalysed by dehydro coenzyme F420 reductase / coenzyme F420-0:L-glutamate ligase / coenzyme F420-1:gamma-L-glutamate ligase: cofE.

[Purine degradation, xanthine => urea (module M00546, partly present)]
(1) Xanthine <=> Urate. Reaction R02103 or R02107.
(2) Urate <=> 5-Hydroxyisourate. Urate + Oxygen + H2O <=> 5-Hydroxyisourate + Hydrogen peroxide (R02106, EC 1.7.3.3). Catalysed by urate oxidase: pucL (N2K98_15695).
(3) 5-Hydroxyisourate <=> 5-Hydroxy-2-oxo-4-ureido-2,5-dihydro-1H-imidazole-5-carboxylate. 5-Hydroxyisourate + H2O <=> 5-Hydroxy-2-oxo-4-ureido-2,5-dihydro-1H-imidazole-5-carboxylate (R06601, EC 3.5.2.17). Catalysed by 5-hydroxyisourate hydrolase: uraH (N2K98_15700).
(4) 5-Hydroxy-2-oxo-4-ureido-2,5-dihydro-1H-imidazole-5-carboxylate <=> (S)-Allantoin. 5-Hydroxy-2-oxo-4-ureido-2,5-dihydro-1H-imidazole-5-carboxylate <=> (S)-Allantoin + CO2 (R06604, EC 4.1.1.97). Catalysed by 2-oxo-4-hydroxy-4-carboxy-5-ureidoimidazoline decarboxylase: uraD (N2K98_15705).
(5) (S)-Allantoin <=> Allantoate. (S)-Allantoin + H2O <=> Allantoate (R02425, EC 3.5.2.5). Catalysed by allantoinase: allB (N2K98_15670).
(6) Allantoate <=> Urea. Reaction R02422.

[Fatty acid biosynthesis, initiation (module M00082, partly present)]
(1) Acetyl-CoA <=> Malonyl-CoA. ATP + Acetyl-CoA + HCO3- <=> ADP + Orthophosphate + Malonyl-CoA (R00742, EC 6.4.1.2). Catalysed by acetyl-CoA/propionyl-CoA/long-chain acyl-CoA carboxylase, biotin carboxylase, biotin carboxyl carrier protein: N2K98_03180, N2K98_05010.
(2) Malonyl-CoA <=> Malonyl-[acyl-carrier protein]. Malonyl-CoA + Acyl-carrier protein <=> CoA + Malonyl-[acyl-carrier protein] (R01626, EC 2.3.1.39). Catalysed by [acyl-carrier-protein] S-malonyltransferase: N2K98_10910.
(3) From the substrate of step 1: Acetyl-CoA <=> Acetyl-[acyl-carrier protein]. Reaction R01624.
(4) Acetyl-[acyl-carrier protein] + Malonyl-[acyl-carrier protein] <=> Acetoacetyl-[acp]. Acetyl-[acyl-carrier protein] + Malonyl-[acyl-carrier protein] <=> Acetoacetyl-[acp] + CO2 + Acyl-carrier protein (R04355, EC 2.3.1.179). Catalysed by 3-oxoacyl-[acyl-carrier-protein] synthase II: fabF (N2K98_01140), fabF (N2K98_10925).
  Alternative to steps 3-4: Acetyl-CoA + Malonyl-[acyl-carrier protein] <=> Acetoacetyl-[acp]. Acetyl-CoA + Malonyl-[acyl-carrier protein] <=> Acetoacetyl-[acp] + CoA + CO2 (R10707, EC 2.3.1.180). Catalysed by 3-oxoacyl-[acyl-carrier-protein] synthase III: N2K98_10915.

[Molybdenum cofactor biosynthesis, GTP => molybdenum cofactor (module M00880, partly present)]
(1) GTP <=> (8S)-3',8-Cyclo-7,8-dihydroguanosine 5'-triphosphate. GTP + S-Adenosyl-L-methionine + Reduced acceptor <=> (8S)-3',8-Cyclo-7,8-dihydroguanosine 5'-triphosphate + 5'-Deoxyadenosine + L-Methionine + Acceptor (R09394, EC 4.1.99.22). Catalysed by GTP 3',8-cyclase: moaA (N2K98_06085).
(2) (8S)-3',8-Cyclo-7,8-dihydroguanosine 5'-triphosphate <=> Precursor Z. (8S)-3',8-Cyclo-7,8-dihydroguanosine 5'-triphosphate + H2O <=> Precursor Z + Diphosphate (R11372, EC 4.6.1.17). Catalysed by cyclic pyranopterin monophosphate synthase: moaC (N2K98_06110).
(3) Precursor Z <=> Molybdopterin. Precursor Z + 2 Thiocarboxy-[sulfur-carrier protein] <=> Molybdopterin + 2 Sulfur-carrier protein (R09395, EC 2.8.1.12). Catalysed by molybdopterin synthase catalytic subunit: N2K98_06120.
(4) Molybdopterin <=> Adenylated molybdopterin. Reaction R09726.
(5) Adenylated molybdopterin <=> Molybdoenzyme molybdenum cofactor. Adenylated molybdopterin + Molybdate <=> Molybdoenzyme molybdenum cofactor + AMP + H2O (R09735, EC 2.10.1.1). Catalysed by molybdopterin molybdotransferase: N2K98_02800, N2K98_06105.

[Adenine ribonucleotide degradation, AMP => Urate (module M00958, partly present)]
(1) AMP <=> IMP. Reaction R00181.
(2) IMP <=> Inosine. IMP + H2O <=> Inosine + Orthophosphate (R01126, EC 3.1.3.5). Catalysed by 5'-nucleotidase: N2K98_00840.
(3) From the substrate of step 1: AMP <=> Adenosine. AMP + H2O <=> Adenosine + Orthophosphate (R00183, EC 3.1.3.5). Catalysed by 5'-nucleotidase: N2K98_00840.
(4) Adenosine <=> Inosine. Adenosine + H2O <=> Inosine + Ammonia (R01560, EC 3.5.4.4). Catalysed by adenosine deaminase: N2K98_04325; purine-nucleoside/S-methyl-5'-thioadenosine phosphorylase / adenosine deaminase: N2K98_06865.
(5) Inosine <=> Hypoxanthine. Inosine + Orthophosphate <=> Hypoxanthine + alpha-D-Ribose 1-phosphate (R01863, EC 2.4.2.1). Catalysed by purine-nucleoside phosphorylase: N2K98_04995; purine-nucleoside/S-methyl-5'-thioadenosine phosphorylase / adenosine deaminase: N2K98_06865.
(6) Hypoxanthine <=> Xanthine. Reaction R01768 or R01769.
(7) Xanthine <=> Urate. Reaction R02103 or R02107.

[Phenylalanine biosynthesis, chorismate => phenylpyruvate => phenylalanine (module M00024, partly present)]
(1) Chorismate <=> Prephenate (R01715, EC 5.4.99.5). Catalysed by chorismate mutase: N2K98_12350.
(2) Prephenate <=> Phenylpyruvate. Prephenate <=> Phenylpyruvate + H2O + CO2 (R01373, EC 4.2.1.51). Catalysed by prephenate dehydratase: pheA (N2K98_00380).
